Pathway: RNA polymerase - Azospirillum sp. TSA2s
KEGG pathway azp03020
Organism: Azospirillum sp. TSA2s (Prokaryotes > Bacteria > Alphaproteobacteria > Azospirillum)
The steps and any description are KEGG's general ones. This genome's genes are matched to them by orthology.
Only part of this genome's gene assignments is listed here.
Class: Genetic Information Processing > Transcription

[Genes]
* rpoB (E6C67_30460): DNA-directed RNA polymerase subunit beta [K03043; EC 2.7.7.6]
* rpoC (E6C67_30465): DNA-directed RNA polymerase subunit beta' [K03046; EC 2.7.7.6]
* E6C67_05550: DNA-directed RNA polymerase subunit omega [K03060; EC 2.7.7.6]
